Chloroalkane and chloroalkene degradation in Bacillus amyloliquefaciens subsp. plantarum UCMB5036
Subsystem of Path2Models BMID000000142244, a genome-scale metabolic model of Bacillus amyloliquefaciens subsp. plantarum UCMB5036. It holds 3 reactions and 4 genes.
The model assigns no subsystems; reactions are grouped by the KEGG pathway of their KEGG reaction, so a group may be only a fragment of its pathway. Arrows are two-way because the pipeline did not curate directions.

reaction | equation | compartment | EC | gene rule | PMID
MNXR15972_i: trans-3-Chloro-2-propene-1-ol:NAD+ oxidoreductase | H(+) + NADH(2-) + trans-3-Chloroallyl aldehyde <-> 3-chloroprop-2-en-1-ol + NAD(+) | intracellular | 1.1.1.1 | BAM5036_0315 or BAM5036_0516 or BAM5036_1685 | -
MNXR15973_i: cis-3-chloro-2-propene-1-ol:NAD+ oxidoreductase | H(+) + NADH(2-) + cis-3-Chloroallyl aldehyde <-> cis-3-chloroprop-2-en-1-ol + NAD(+) | intracellular | 1.1.1.1 | BAM5036_0315 or BAM5036_0516 or BAM5036_1685 | -
MNXR9912_i: Chloroacetic acid halidohydrolase | H(+) + glycolate + Cl(-) <-> chloroacetate + H2O | intracellular | 3.8.1.10, 3.8.1.2, 3.8.1.3, 3.8.1.9 | BAM5036_0200 | -

Genes: BAM5036_0315, BAM5036_0516, BAM5036_1685, BAM5036_0200